One subsystem of Leaf374 (apachecolab/GEM-Generation-Pipeline), a genome-scale metabolic model of an organism or community that the file does not name: 919 reactions and 357 genes (part 3 of 5).

- Iron(II) mycobactin T <=> Iron (II) + Mycobactin T in the cytosol. FETRANS, no gene assigned.
- ATP [cytosol] + Iron (II) [periplasm] + H_2O [cytosol] => ADP [cytosol] + Iron (II) [cytosol] + H+ [cytosol] + Phosphate [cytosol]. Iron (II) transport via ABC system (periplasm), encoded by WP_193660765.1 or WP_228941716.1.
- ATP [cytosol] + Fe(III)dicitrate [periplasm] + H_2O [cytosol] => ADP [cytosol] + Fe(III)dicitrate [cytosol] + H+ [cytosol] + Phosphate [cytosol]. Iron transport from ferric dicitrate via ABC system  periplasm, encoded by WP_228941389.1 and WP_228942977.1 and WP_228942979.1.
- ATP [cytosol] + Fe(III)dicitrate [extracellular space] + H_2O [cytosol] => ADP [cytosol] + 2 Citrate [cytosol] + Iron (III) [cytosol] + H+ [cytosol] + Phosphate [cytosol]. Iron transport from ferric-dicitrate via ABC system, encoded by WP_228943178.1.
- Citrate [cytosol] + H+ [periplasm] => Citrate [periplasm] + H+ [cytosol]. Citrate transport out via proton antiport (periplasm), no gene assigned.
- Citrate [periplasm] + Sodium [periplasm] => Citrate [cytosol] + Sodium [cytosol]. Citrate transport via sodium symport  periplasm, encoded by WP_056862704.1 and WP_228942036.1.
- Citrate [periplasm] => Citrate [cytosol]. Citrate transport periplasm, encoded by WP_228942036.1.
- Citrate [extracellular space] <=> Citrate [periplasm]. Citrate transport via diffusion (extracellular to periplasm), no gene assigned.
- ATP [cytosol] + Fe(III)dicitrate [periplasm] + H_2O [cytosol] => ADP [cytosol] + 2 Citrate [cytosol] + Iron (III) [cytosol] + H+ [cytosol] + Phosphate [cytosol]. Iron transport from ferric-dicitrate via ABC system (periplasm), encoded by WP_228942977.1 or (WP_228941389.1 and WP_228942977.1 and WP_228942979.1).
- Iron (III) [periplasm] + GTP [cytosol] + H_2O [cytosol] => Iron (III) [cytosol] + GDP [cytosol] + H+ [cytosol] + Phosphate [cytosol]. Iron (III) transport via ABC system (GTP) (periplasm), encoded by WP_193660765.1.
- ATP [cytosol] + Iron (III) [periplasm] + H_2O [cytosol] => ADP [cytosol] + Iron (III) [cytosol] + H+ [cytosol] + Phosphate [cytosol]. Iron (III) transport via ABC system (periplasm to cytoplasm) (EC 3.6.3.30), encoded by WP_228941376.1 or WP_228943266.1 or (WP_228941375.1 and WP_228941376.1).
- ATP [cytosol] + Enterochelin [cytosol] + H_2O [cytosol] => ADP [cytosol] + Enterochelin [periplasm] + H+ [cytosol] + Phosphate [cytosol]. Enterochelin transport2 via ABC system periplasm, encoded by WP_228942247.1 or WP_228943048.1.
- Enterochelin [periplasm] + H+ [periplasm] => Enterochelin [extracellular space] + H+ [cytosol]. Enterochelin transport (secretion periplasm), no gene assigned.
- ATP [cytosol] + Fe-enterobactin [periplasm] + H_2O [cytosol] => ADP [cytosol] + Fe-enterobactin [cytosol] + H+ [cytosol] + Phosphate [cytosol]. Fe-enterobactin transport via ABC system (periplasm) (EC 3.6.3.34), encoded by WP_082503144.1 and WP_228943179.1.
- FADH2 + 2 Fe-enterobactin => 2 Enterochelin + FAD + 2 Iron (II) + 2 H+ in the cytosol. Fe-enterobactin reduction (Fe(III)-unloading), no gene assigned.
- Enterochelin [cytosol] + H+ [periplasm] => Enterochelin [periplasm] + H+ [cytosol]. Enterochelin transport (secretion), encoded by WP_228942783.1.
- N-Formimidoyl-L-glutamate + H_2O + H+ => N-Formyl-L-glutamate + Ammonium in the cytosol. N formimino L glutamate inimohydrolase, encoded by WP_228941587.1.
- N-Formyl-L-glutamate + H_2O => Formate + L-Glutamate + H+ in the cytosol. N Formyl L glutamate amidohydrolase, no gene assigned.
- ATP [cytosol] + Sn-Glycero-3-phosphocholine [periplasm] + H_2O [cytosol] => ADP [cytosol] + Sn-Glycero-3-phosphocholine [cytosol] + H+ [cytosol] + Phosphate [cytosol]. Sn-glycerol-3-phosphocholine transport via ABC system (periplasm), no gene assigned.
- ATP [cytosol] + Sn-Glycero-3-phosphoethanolamine [periplasm] + H_2O [cytosol] => ADP [cytosol] + Sn-Glycero-3-phosphoethanolamine [cytosol] + H+ [cytosol] + Phosphate [cytosol]. Sn-glycerol-3-phosphoethanolamine transport via ABC system (periplasm), no gene assigned.
- Glycerol 3-phosphate + H_2O => Glycerol + Phosphate in the cytosol. Glycerol-3-phosphatase (EC 3.1.3.2, 3.1.3.21), encoded by WP_056865892.1 or WP_228943519.1.
- ATP [cytosol] + D-Galactose [periplasm] + H_2O [cytosol] => ADP [cytosol] + D-Galactose [cytosol] + H+ [cytosol] + Phosphate [cytosol]. D-galactose transport via ABC system (periplasm) (EC 3.6.3.17), encoded by WP_228941226.1 or WP_228941771.1 or (WP_228941226.1 and WP_228941291.1) or (WP_228941291.1 and WP_228941771.1).
- Glyceraldehyde 3-phosphate + H_2O => D-Glyceraldehyde + Phosphate in the cytosol. Glyceraldehyde-3-phosphate phosphatase, encoded by WP_056904048.1.
- D-Glyceraldehyde [periplasm] <=> D-Glyceraldehyde [cytosol]. Glyceraldehyde facilitated diffusion (periplasm), encoded by WP_227489291.1.
- N-Lipoyl ADP-ribose gcvh-L protein + H_2O => ADPribose + N-Lipoyl gcvh-L protein + H+ in the cytosol. GcvH-L complex reverse ADP ribosylation, encoded by WP_056864763.1.
- N-Lipoyl gcvh-L protein + NAD+ => N-Lipoyl ADP-ribose gcvh-L protein + Nicotinamide in the cytosol. GcvH-L complex ADP ribosylation, no gene assigned.
- GDP-D-mannose + H_2O => GDP + H+ + D-Mannose in the cytosol. GDP-mannose mannosyl hydrolase, no gene assigned.
- H_2O + PppGpp => 8 H+ + Phosphate + Guanosine 3',5'-bis(diphosphate) in the cytosol. GDTPR, encoded by WP_228941420.1 or WP_228941715.1.
- Glycine betaine coenzyme A + H_2O => CoA + Glycine betaine + H+ in the cytosol. Glycine betaine CoA thioesterase, no gene assigned.
- H_2O + (R)-S-Lactoylglutathione => Reduced glutathione + H+ + L-Lactate in the cytosol. GLYCS_II, no gene assigned.
- ATP [cytosol] + L glycinylglutamine [periplasm] + H_2O [cytosol] => ADP [cytosol] + L glycinylglutamine [cytosol] + H+ [cytosol] + Phosphate [cytosol]. L Glycinylglutamine  Gly Gln  transport via ABC system  periplasm, encoded by WP_228941064.1 and WP_228941067.1 and WP_228943334.1 and WP_228943337.1.
- ATP [cytosol] + L glycinylglutamate [periplasm] + H_2O [cytosol] => ADP [cytosol] + L glycinylglutamate [cytosol] + H+ [cytosol] + Phosphate [cytosol]. L Glycinylglutamate  Gly Glu  transport via ABC system  periplasm, encoded by WP_228941064.1 and WP_228941067.1 and WP_228943334.1 and WP_228943337.1.
- ATP [cytosol] + Glycylglycine [periplasm] + H_2O [cytosol] => ADP [cytosol] + Glycylglycine [cytosol] + H+ [cytosol] + Phosphate [cytosol]. L Glycinilglycine  Gly Gly  transport via ABC system  periplasm, encoded by WP_228941064.1 and WP_228941067.1 and WP_228943334.1 and WP_228943337.1.
- ATP [cytosol] + L Glycinylmethionine [periplasm] + H_2O [cytosol] => ADP [cytosol] + L Glycinylmethionine [cytosol] + H+ [cytosol] + Phosphate [cytosol]. L Glycinylmethionine  Gly Met  transport via ABC system  periplasm, encoded by WP_228941064.1 and WP_228941067.1 and WP_228943334.1 and WP_228943337.1.
- ATP [cytosol] + Glycylphenylalanine [periplasm] + H_2O [cytosol] => ADP [cytosol] + Glycylphenylalanine [cytosol] + H+ [cytosol] + Phosphate [cytosol]. L Glycinilphenylalanin  Gly Phe  transport via ABC system  periplasm, encoded by WP_228941064.1 and WP_228941067.1 and WP_228943334.1 and WP_228943337.1.
- ATP [cytosol] + L glycinylserine [periplasm] + H_2O [cytosol] => ADP [cytosol] + L glycinylserine [cytosol] + H+ [cytosol] + Phosphate [cytosol]. L Glycinylserine  Gly Ser  transport via ABC system  periplasm, encoded by WP_228941064.1 and WP_228941067.1 and WP_228943334.1 and WP_228943337.1.
- ATP [cytosol] + Glycine [extracellular space] + H_2O [cytosol] => ADP [cytosol] + Glycine [cytosol] + H+ [cytosol] + Phosphate [cytosol]. Glycine transport via ABC system, encoded by WP_056865031.1 or WP_056903546.1.
- ATP [cytosol] + Glycine [periplasm] + H_2O [cytosol] => ADP [cytosol] + Glycine [cytosol] + H+ [cytosol] + Phosphate [cytosol]. Glycine transport via ABC system, encoded by WP_228942989.1 or (WP_056862538.1 and WP_056862541.1 and WP_056904499.1 and WP_156697704.1 and WP_228943039.1).
- ATP [cytosol] + Reduced glutathione [periplasm] + H_2O [cytosol] => ADP [cytosol] + Reduced glutathione [cytosol] + H+ [cytosol] + Phosphate [cytosol]. Reduced glutathione via ABC system (periplasm), encoded by (WP_056862769.1 and WP_228941065.1 and WP_228941066.1 and WP_228941067.1) or (WP_056862769.1 and WP_228941065.1 and WP_228941066.1 and WP_228943334.1).
- ATP [cytosol] + Reduced glutathione [extracellular space] + H_2O [cytosol] => ADP [cytosol] + Reduced glutathione [cytosol] + H+ [cytosol] + Phosphate [cytosol]. Glutathione transport, encoded by WP_056862771.1 or WP_056903546.1 or WP_228943334.1.
- GTP + H_2O + H+ => Ammonium + XTP in the cytosol. GTP amine hydrolysis (spontaneous), spontaneous (no gene).
- ATP [cytosol] + H_2O [cytosol] + L histidinylglycine [periplasm] => ADP [cytosol] + H+ [cytosol] + L histidinylglycine [cytosol] + Phosphate [cytosol]. L Histidinylglycine  His Gly  transport via ABC system  periplasm, encoded by WP_228941064.1 and WP_228941067.1 and WP_228943334.1 and WP_228943337.1.
- ATP [cytosol] + H_2O [cytosol] + L histidinylhistidine [periplasm] => ADP [cytosol] + H+ [cytosol] + L histidinylhistidine [cytosol] + Phosphate [cytosol]. L Histidinylhistidine  His His  transport via ABC system  periplasm, encoded by WP_228941064.1 and WP_228941067.1 and WP_228943334.1 and WP_228943337.1.
- H_2O + L-Histidinol phosphate => L-Histidinol + Phosphate in the cytosol. Histidinol-phosphatase, encoded by WP_056864015.1.
- 3-Phosphohydroxypyruvate + H_2O => Hydroxypyruvate + Phosphate in the cytosol. 3-phosphohydroxypyruvate phosphatase, encoded by WP_056863173.1.
- H+ + Hydroxypyruvate + NADH => (R)-Glycerate + NAD+ in the cytosol. Hydroxypyruvate reductase (NADH) (EC 1.1.1.26, 1.1.1.29, 1.1.1.81), encoded by WP_228942583.1.
- H_2O + L-Isoleucine + NAD+ <=> R 2 Oxo 3 methylpentanoate + H+ + NADH + Ammonium in the cytosol. Isoleucine dehydrogenase (EC 1.4.1.20, 1.4.1.9), encoded by WP_228942810.1.
- ATP [cytosol] + H_2O [cytosol] + L-Isoleucine [periplasm] => ADP [cytosol] + H+ [cytosol] + L-Isoleucine [cytosol] + Phosphate [cytosol]. L-isoleucine transport via ABC system (periplasm), encoded by WP_228942989.1 or (WP_056904796.1 and WP_228941543.1) or (WP_056904796.1 and WP_228941545.1) or (WP_056904796.1 and WP_228941544.1 and WP_228941545.1) or (WP_082499869.1 and WP_228941544.1 and WP_228941546.1) or (WP_228941544.1 and WP_228941545.1 and WP_228941546.1) or (WP_156697704.1 and WP_228941543.1 and WP_228941546.1 and WP_228942207.1) or (WP_056862107.1 and WP_228941543.1 and WP_228941545.1 and WP_228941546.1 and WP_228942207.1).
- H+ [periplasm] + L-Isoleucine [cytosol] => H+ [cytosol] + L-Isoleucine [periplasm]. L-isoleucine transport out via proton antiport (periplasm), no gene assigned.
- ATP [cytosol] + H_2O [cytosol] + Isethionic acid [periplasm] => ADP [cytosol] + H+ [cytosol] + Isethionic acid [cytosol] + Phosphate [cytosol]. Isethionate transport via ABC system (periplasm), encoded by WP_228943061.1 or (WP_228943059.1 and WP_228943060.1) or (WP_228943059.1 and WP_228943061.1) or (WP_228943060.1 and WP_228943061.1) or (WP_228943059.1 and WP_228943060.1 and WP_228943061.1).
- ATP [cytosol] + H_2O [cytosol] + Isethionate [extracellular space] => ADP [cytosol] + H+ [cytosol] + Isethionate [cytosol] + Phosphate [cytosol]. Isethionate transport via ABC system, encoded by WP_228943059.1.
- Flavin mononucleotide reduced C17H21N4O9P + Isethionate + O_2 => FMN C17H19N4O9P + Glycolaldehyde + H_2O + H+ + Sulfite in the cytosol. FMN dependent monooxygenase  isethionate, encoded by WP_228942961.1.
- ATP [cytosol] + H_2O [cytosol] + Leucylleucine [periplasm] => ADP [cytosol] + H+ [cytosol] + Leucylleucine [cytosol] + Phosphate [cytosol]. L leucylleucine  leuleu  transport via ABC system  periplasm, encoded by WP_228941064.1 and WP_228941067.1 and WP_228943334.1 and WP_228943337.1.
- ATP [cytosol] + H_2O [cytosol] + L-Leucine [periplasm] => ADP [cytosol] + H+ [cytosol] + L-Leucine [cytosol] + Phosphate [cytosol]. L-leucine transport via ABC system (periplasm), encoded by WP_228942989.1 or (WP_056904796.1 and WP_228941543.1) or (WP_056904796.1 and WP_228941545.1) or (WP_056904796.1 and WP_228941543.1 and WP_228941545.1) or (WP_056904796.1 and WP_228941544.1 and WP_228941545.1) or (WP_082499869.1 and WP_228941544.1 and WP_228941546.1) or (WP_228941544.1 and WP_228941545.1 and WP_228941546.1) or (WP_056904796.1 and WP_228941543.1 and WP_228941544.1 and WP_228941545.1) or (WP_082499869.1 and WP_228941543.1 and WP_228941544.1 and WP_228941546.1) or (WP_156697704.1 and WP_228941543.1 and WP_228941546.1 and WP_228942207.1) or (WP_228941543.1 and WP_228941544.1 and WP_228941545.1 and WP_228941546.1) or (WP_056862107.1 and WP_228941543.1 and WP_228941545.1 and WP_228941546.1 and WP_228942207.1) or (WP_056862538.1 and WP_056862541.1 and WP_056904499.1 and WP_156697704.1 and WP_228943039.1).
- ATP [cytosol] + H_2O [cytosol] + Maltoheptaose [extracellular space] => ADP [cytosol] + H+ [cytosol] + Maltoheptaose [cytosol] + Phosphate [cytosol]. MALTHPabc, encoded by WP_165699020.1 and WP_228941348.1 and WP_228941349.1.
- ATP [cytosol] + H_2O [cytosol] + L Methionine S oxide [extracellular space] => ADP [cytosol] + H+ [cytosol] + L Methionine S oxide [cytosol] + Phosphate [cytosol]. L methionine S oxide transport via ABC system, encoded by WP_056864531.1.
- L Methionine S oxide + Reduced thioredoxin => H_2O + L-Methionine + Oxidized thioredoxin in the cytosol. L methionine S oxide reductase  trdrd (EC 1.8.4.13, 1.8.4.14), no gene assigned.
- ATP [cytosol] + H_2O [cytosol] + L-Methionine [periplasm] => ADP [cytosol] + H+ [cytosol] + L-Methionine [cytosol] + Phosphate [cytosol]. L-methionine transport via ABC system (periplasm), encoded by WP_056864531.1 or WP_228942989.1.
- Hydrogen peroxide + L-Methionine => H_2O + L-methionine-R-sulfoxide in the cytosol. Methionine oxidation 2 (spontaneous), spontaneous (no gene).
- H_2O + D-Mannose 6-phosphate => D-Mannose + Phosphate in the cytosol. Mannose 6-phosphate phosphatase, encoded by WP_056865191.1 or WP_056904048.1.
- ATP [cytosol] + H_2O [cytosol] + Molybdate [cytosol] => ADP [cytosol] + H+ [cytosol] + Molybdate [extracellular space] + Phosphate [cytosol]. T06232b (EC 3.6.3.29), encoded by WP_228941342.1 and WP_228941343.1 and WP_228941344.1.
- H_2O + NAD+ => AMP + 2 H+ + NMN in the cytosol. NAD diphosphatase (EC 3.6.1.22, 3.6.1.9), encoded by WP_056903766.1 or WP_228942353.1.
- H_2O + NADH => (R)-NADHX in the cytosol. NADH hydratase, spontaneous (no gene).
- Adenosine 5'-(3-{5-[(2S)-5-carbamoyl-2-hydroxy-3,4-dihydropyridin-1-yl]-5-deoxy-?-D-ribofuranosyl} dihydrogen diphosphate) <=> (R)-NADHX in the cytosol. NADHX epimerase, encoded by WP_228941725.1.
- H_2O + NADPH => (R)-NADPHX in the cytosol. NADPH hydratase, spontaneous (no gene).
- (R)-NADPHX <=> (S)-NADPHX in the cytosol. NADPHX epimerase, encoded by WP_228941725.1.
- ADP + (S)-NADPHX => AMP + H+ + NADPH + Phosphate in the cytosol. NADPHX dehydratase, encoded by WP_228941725.1.
- ATP [cytosol] + H_2O [cytosol] + Sodium [extracellular space] => ADP [cytosol] + H+ [cytosol] + Sodium [cytosol] + Phosphate [cytosol]. NAabc, encoded by WP_228943430.1.
- H_2O + N-Formyl maleamic acid => Formate + H+ + Maleamate in the cytosol. N Formyl maleate deformylase (EC 3.5.1.106), encoded by WP_228941216.1.
- H_2O + Maleamate => Maleate + Ammonium in the cytosol. Pyrazinamidase (EC 3.5.1.107), no gene assigned.
- H+ + Ammonium hydroxide <=> H_2O + Ammonium in the cytosol. NH4OH dissociation, no gene assigned.
- ATP [cytosol] + H_2O [cytosol] + Nickel [cytosol] => ADP [cytosol] + H+ [cytosol] + Nickel [periplasm] + Phosphate [cytosol]. Nickle (Ni+2) ABC transporter (periplasm) (EC 3.6.3.24), encoded by WP_228941065.1.
- Nickel [extracellular space] <=> Nickel [periplasm]. Nickel transport via diffusion (extracellular to periplasm), no gene assigned.
- ATP [cytosol] + H_2O [cytosol] + Nickel [periplasm] => ADP [cytosol] + H+ [cytosol] + Nickel [cytosol] + Phosphate [cytosol]. Nickel transport via ABC system (uptake, periplasm) (EC 3.6.3.24), encoded by WP_228941067.1 or WP_228943203.1 or (WP_228941064.1 and WP_228941065.1) or (WP_228941065.1 and WP_228941067.1) or (WP_056863672.1 and WP_056863674.1 and WP_228941085.1) or (WP_228941065.1 and WP_228941066.1 and WP_228941067.1).
- H+ [periplasm] + Nickel [cytosol] => H+ [cytosol] + Nickel [periplasm]. Nickle (Ni+2) transport out via proton antiport (periplasm), encoded by WP_228942652.1.
- H+ [periplasm] + Potassium [periplasm] + Nickel [cytosol] => H+ [cytosol] + Potassium [cytosol] + Nickel [periplasm]. Nickel transport out via antiport (periplasm), encoded by WP_056863925.1.
- Potassium [extracellular space] <=> Potassium [cytosol]. Potassium transport via uniport (facilitated diffusion), encoded by WP_056863235.1 or (WP_056862594.1 and WP_228943531.1).
- ATP + H_2O => ADP + H+ + Phosphate in the cytosol. Nucleoside-triphosphatase (ATP) (EC 3.6.1.15, 3.6.1.3, 3.6.1.5, 3.6.1.8, 3.6.3.1, 3.6.3.10, 3.6.3.11, 3.6.3.12, 3.6.3.14, 3.6.3.15, 3.6.3.16, 3.6.3.17, 3.6.3.18, 3.6.3.19, 3.6.3.2, 3.6.3.20, 3.6.3.21, 3.6.3.22, 3.6.3.23, 3.6.3.24, 3.6.3.25, 3.6.3.26, 3.6.3.27, 3.6.3.28, 3.6.3.29, 3.6.3.3, 3.6.3.30, 3.6.3.31, 3.6.3.32, 3.6.3.33, 3.6.3.34, 3.6.3.35, 3.6.3.36, 3.6.3.37, 3.6.3.38, 3.6.3.39, 3.6.3.4, 3.6.3.40, 3.6.3.41, 3.6.3.42, 3.6.3.43, 3.6.3.44, 3.6.3.46, 3.6.3.47, 3.6.3.48, 3.6.3.49, 3.6.3.5, 3.6.3.50, 3.6.3.51, 3.6.3.52, 3.6.3.53, 3.6.3.54, 3.6.3.6, 3.6.3.7, 3.6.3.8, 3.6.3.9, 3.6.4.1, 3.6.4.10, 3.6.4.11, 3.6.4.12, 3.6.4.13, 3.6.4.2, 3.6.4.3, 3.6.4.4, 3.6.4.5, 3.6.4.6, 3.6.4.7, 3.6.4.8, 3.6.4.9), encoded by WP_056863302.1 or WP_056903822.1.
- GTP + H_2O => GMP + H+ + Diphosphate in the cytosol. Nucleoside triphosphate pyrophosphorylase (gtp) (EC 3.6.1.-, 3.6.1.8, 3.6.1.9), encoded by WP_228942216.1 or WP_228942334.1.
- DCTP + H_2O => DCMP + H+ + Diphosphate in the cytosol. Nucleoside triphosphate pyrophosphorylase (dctp) (EC 3.6.1.12, 3.6.1.65, 3.6.1.9), encoded by WP_228942216.1 or WP_228942325.1 or WP_228942334.1 or WP_228942506.1 or WP_228942615.1.
- CTP + H_2O => CMP + H+ + Diphosphate in the cytosol. Nucleoside triphosphate pyrophosphorylase (ctp) (EC 3.6.1.65, 3.6.1.8, 3.6.1.9), encoded by WP_228942216.1 or WP_228942325.1 or WP_228942425.1 or WP_228942506.1.
- DATP + H_2O => DAMP + H+ + Diphosphate in the cytosol. Nucleoside triphosphate pyrophosphorylase (datp) (EC 3.6.1.19, 3.6.1.9), encoded by WP_228942216.1.
- ATP + DAMP <=> ADP + DADP in the cytosol. Deoxyadenylate kinase (EC 2.7.4.11, 2.7.4.13, 2.7.4.3), encoded by WP_056862091.1.
- ATP + H_2O => AMP + H+ + Diphosphate in the cytosol. Nucleoside triphosphate pyrophosphorylase (atp) (EC 3.6.1.8, 3.6.1.9), encoded by WP_228942216.1.
- GTP + H_2O => Guanosine + Inorganic triphosphate in the cytosol. Nucleoside triphosphate tripolyhydrolase, encoded by WP_228942582.1.
- 2-oxepin-2(3H)-ylideneacetyl-CoA + 2 H_2O + NADP+ => 3-oxo-5,6-dehydrosuberyl-CoA + 2 H+ + NADPH in the cytosol. Oxepin-CoA hydrolase/ 3-oxo-5,6-dehydrosuberyl-CoA semialdehyde dehydrogenase (NADP+), encoded by WP_193661202.1.
- 3-oxo-5,6-dehydrosuberyl-CoA + CoA => 2,3-dehydroadipyl-CoA + Acetyl-CoA in the cytosol. 3-oxo-5,6-dehydrosuberyl-CoA thiolase (EC 2.3.1.223), encoded by (WP_056863942.1 and WP_228941256.1) or (WP_228941256.1 and WP_228941688.1).
- ATP [cytosol] + H_2O [cytosol] + 1,2-didodecanoyl-sn-glycerol 3-phosphate [cytosol] => ADP [cytosol] + H+ [cytosol] + 1,2-didodecanoyl-sn-glycerol 3-phosphate [periplasm] + Phosphate [cytosol]. Phosphatidate transport via ABC system (n-C12:0, periplasm), encoded by WP_056904007.1 or WP_228942247.1 or WP_228942337.1.
- ATP [cytosol] + H_2O [cytosol] + 1,2-ditetradecanoyl-sn-glycerol 3-phosphate [cytosol] => ADP [cytosol] + H+ [cytosol] + 1,2-ditetradecanoyl-sn-glycerol 3-phosphate [periplasm] + Phosphate [cytosol]. Phosphatidate transport via ABC system (n-C14:0, periplasm), encoded by WP_056904007.1 or WP_228942247.1.
- ATP [cytosol] + H_2O [cytosol] + 1,2-ditetradec-7-enoyl-sn-glycerol 3-phosphate [cytosol] => ADP [cytosol] + H+ [cytosol] + 1,2-ditetradec-7-enoyl-sn-glycerol 3-phosphate [periplasm] + Phosphate [cytosol]. Phosphatidate transport via ABC system (n-C14:1, periplasm), encoded by WP_056904007.1 or WP_228942247.1.
- ATP [cytosol] + H_2O [cytosol] + 1,2-dihexadecanoyl-sn-glycerol 3-phosphate [cytosol] => ADP [cytosol] + H+ [cytosol] + 1,2-dihexadecanoyl-sn-glycerol 3-phosphate [periplasm] + Phosphate [cytosol]. Phosphatidate transport via ABC system (n-C16:0, periplasm), encoded by WP_056904007.1 or WP_228942247.1 or WP_228942337.1.
- ATP [cytosol] + H_2O [cytosol] + 1,2-dihexadec-9-enoyl-sn-glycerol 3-phosphate [cytosol] => ADP [cytosol] + H+ [cytosol] + 1,2-dihexadec-9-enoyl-sn-glycerol 3-phosphate [periplasm] + Phosphate [cytosol]. Phosphatidate transport via ABC system (n-C16:1, periplasm), encoded by WP_056904007.1 or WP_228942247.1 or WP_228942337.1.
- H_2O + 1,2-dihexadec-9-enoyl-sn-glycerol 3-phosphate => 1,2-Diacyl-sn-glycerol (dihexadec-9-enoyl, n-C16:1) + Phosphate in the periplasm. Phosphatidate phosphatase (periplasmic, n-C16:1), no gene assigned.
- 1,2-Diacyl-sn-glycerol (dihexadec-9-enoyl, n-C16:1) [periplasm] => 1,2-Diacyl-sn-glycerol (dihexadec-9-enoyl, n-C16:1) [cytosol]. 1,2 diacylglycerol transport via flipping (periplasm to cytoplasm, n-C16:1), no gene assigned.
- ATP [cytosol] + H_2O [cytosol] + 1,2-dioctadecanoyl-sn-glycerol 3-phosphate [cytosol] => ADP [cytosol] + H+ [cytosol] + 1,2-dioctadecanoyl-sn-glycerol 3-phosphate [periplasm] + Phosphate [cytosol]. Phosphatidate transport via ABC system (n-C18:0, periplasm), encoded by WP_056904007.1 or WP_228942247.1 or WP_228942337.1.
- H_2O + 1,2-dioctadecanoyl-sn-glycerol 3-phosphate => 1,2-Diacyl-sn-glycerol (dioctadecanoyl, n-C18:0) + Phosphate in the periplasm. Phosphatidate phosphatase (periplasmic, n-C18:0), no gene assigned.
- 1,2-Diacyl-sn-glycerol (dioctadecanoyl, n-C18:0) [periplasm] => 1,2-Diacyl-sn-glycerol (dioctadecanoyl, n-C18:0) [cytosol]. 1,2 diacylglycerol transport via flipping (periplasm to cytoplasm, n-C18:0), no gene assigned.
- ATP [cytosol] + H_2O [cytosol] + 1,2-dioctadec-11-enoyl-sn-glycerol 3-phosphate [cytosol] => ADP [cytosol] + H+ [cytosol] + 1,2-dioctadec-11-enoyl-sn-glycerol 3-phosphate [periplasm] + Phosphate [cytosol]. Phosphatidate transport via ABC system (n-C18:1, periplasm), encoded by WP_056904007.1 or WP_228942247.1 or WP_228942337.1.
- H_2O + 1,2-dioctadec-11-enoyl-sn-glycerol 3-phosphate => 1,2-Diacyl-sn-glycerol (dioctadec-11-enoyl, n-C18:1) + Phosphate in the periplasm. Phosphatidate phosphatase (periplasmic, n-C18:1), no gene assigned.
- 1,2-Diacyl-sn-glycerol (dioctadec-11-enoyl, n-C18:1) [periplasm] => 1,2-Diacyl-sn-glycerol (dioctadec-11-enoyl, n-C18:1) [cytosol]. 1,2 diacylglycerol transport via flipping (periplasm to cytoplasm, n-C18:1), no gene assigned.
- ATP [cytosol] + H_2O [cytosol] + Phenylacetaldehyde [periplasm] => ADP [cytosol] + H+ [cytosol] + Phenylacetaldehyde [cytosol] + Phosphate [cytosol]. Phenylacetaldehyde transport via ABC system  periplasm, encoded by WP_228943162.1.
- NADH + Phenylacetaldehyde <=> NAD+ + Phenylethyl alcohol in the cytosol. Aryl alcohol dehydrogenase, encoded by WP_228942746.1.
- ATP [cytosol] + H_2O [cytosol] + Phosphatidylethanolamine (ditetradecanoyl, n-C14:0) [cytosol] => ADP [cytosol] + H+ [cytosol] + Phosphatidylethanolamine (ditetradecanoyl, n-C14:0) [periplasm] + Phosphate [cytosol]. Phosphatidylethanolamine transport via ABC system (n-C14:0, periplasm), encoded by WP_056904007.1 or WP_228942247.1 or WP_228942337.1.
- H_2O + Phosphatidylethanolamine (ditetradecanoyl, n-C14:0) => 2-Acyl-sn-glycero-3-phosphoethanolamine (n-C14:0) + H+ + Tetradecanoate (n-C14:0) in the periplasm. Phospholipase A1 (phosphatidylethanolamine, n-C14:0) (periplasm), no gene assigned.
- 2-Acyl-sn-glycero-3-phosphoethanolamine (n-C14:0) [periplasm] => 2-Acyl-sn-glycero-3-phosphoethanolamine (n-C14:0) [cytosol]. 2-Acyl-sn-glycero-3-phosphoethanolamine (n-C14:0) transporter via facilitated diffusion (periplasm), no gene assigned.
- 2-Acyl-sn-glycero-3-phosphoethanolamine (n-C14:0) + ATP + Tetradecanoate (n-C14:0) => AMP + Phosphatidylethanolamine (ditetradecanoyl, n-C14:0) + Diphosphate in the cytosol. 2-acyl-glycerophospho-ethanolamine acyltransferase (n-C14:0), encoded by WP_228942126.1.
- ATP [cytosol] + H_2O [cytosol] + Phosphatidylethanolamine (dioctadec-11-enoyl, n-C18:1) [cytosol] => ADP [cytosol] + H+ [cytosol] + Phosphatidylethanolamine (dioctadec-11-enoyl, n-C18:1) [periplasm] + Phosphate [cytosol]. Phosphatidylethanolamine transport via ABC system (n-C18:1, periplasm), encoded by WP_056904007.1 or WP_228942247.1 or WP_228942337.1.
- H_2O + Phosphatidylethanolamine (dioctadec-11-enoyl, n-C18:1) => 2-Acyl-sn-glycero-3-phosphoethanolamine (n-C18:1) + H+ + Octadecenoate (n-C18:1) in the periplasm. Phospholipase A1 (phosphatidylethanolamine, n-C18:1) (periplasm), no gene assigned.
- 2-Acyl-sn-glycero-3-phosphoethanolamine (n-C18:1) [periplasm] => 2-Acyl-sn-glycero-3-phosphoethanolamine (n-C18:1) [cytosol]. 2-Acyl-sn-glycero-3-phosphoethanolamine (n-C18:1) transporter via facilitated diffusion (periplasm), encoded by WP_228942317.1.
- 2-Acyl-sn-glycero-3-phosphoethanolamine (n-C18:1) + ATP + Octadecenoate (n-C18:1) => AMP + Phosphatidylethanolamine (dioctadec-11-enoyl, n-C18:1) + Diphosphate in the cytosol. 2-acyl-glycerophospho-ethanolamine acyltransferase (n-C18:1), encoded by WP_228942126.1.
- ATP [cytosol] + CoA [cytosol] + H+ [periplasm] + Octadecenoate (n-C18:1) [periplasm] => AMP [cytosol] + H+ [cytosol] + Octadecenoyl-CoA (n-C18:1CoA) [cytosol] + Diphosphate [cytosol]. Fatty-acid-CoA ligase (octadecenoate transport via vectoral Co-A coupling), encoded by WP_056863038.1 or WP_228941062.1 or WP_228941293.1.
- ATP [cytosol] + H_2O [cytosol] + Phenethylamine [periplasm] => ADP [cytosol] + H+ [cytosol] + Phenethylamine [cytosol] + Phosphate [cytosol]. Phenyl ethylamine transport via ABC system  periplasm, encoded by WP_228943162.1.
- ATP [cytosol] + H_2O [cytosol] + Phosphatidylglycerol (dihexadecanoyl, n-C16:0) [cytosol] => ADP [cytosol] + H+ [cytosol] + Phosphatidylglycerol (dihexadecanoyl, n-C16:0) [periplasm] + Phosphate [cytosol]. Phosphatidylglycerol transport via ABC system (n-C16:0, periplasm), encoded by WP_056904007.1 or WP_228942247.1 or WP_228942337.1.
- 2 Phosphatidylglycerol (dihexadecanoyl, n-C16:0) <=> Cardiolipin (tetrahexadecanoyl, n-C16:0) + Glycerol in the periplasm. Cardiolipin synthase (periplasmic, n-C16:0), encoded by WP_156697880.1.
- Cardiolipin (tetrahexadecanoyl, n-C16:0) + H_2O => H+ + 1,2-dihexadecanoyl-sn-glycerol 3-phosphate + Phosphatidylglycerol (dihexadecanoyl, n-C16:0) in the periplasm. Cardiolipin hydrolase (periplasm, n-C16:0), no gene assigned.
- H_2O + Phosphatidylglycerol (dihexadecanoyl, n-C16:0) => 2-Acyl-sn-glycero-3-phosphoglycerol (n-C16:0) + H+ + Hexadecanoate (n-C16:0) in the periplasm. Phospholipase A1 (phosphatidylglycerol, n-C16:0) (periplasm), no gene assigned.
- 2-Acyl-sn-glycero-3-phosphoglycerol (n-C16:0) [periplasm] => 2-Acyl-sn-glycero-3-phosphoglycerol (n-C16:0) [cytosol]. 2-Acyl-sn-glycero-3-phosphoglycerol (n-C16:0) transporter via facilitated diffusion (periplasm), encoded by WP_228942317.1.
- 2-Acyl-sn-glycero-3-phosphoglycerol (n-C16:0) + ATP + Hexadecanoate (n-C16:0) => AMP + Phosphatidylglycerol (dihexadecanoyl, n-C16:0) + Diphosphate in the cytosol. 2-acyl-glycerophospho-glycerol acyltransferase (n-C16:0), encoded by WP_228942126.1.
- ATP [cytosol] + CoA [cytosol] + H+ [periplasm] + Hexadecanoate (n-C16:0) [periplasm] => AMP [cytosol] + H+ [cytosol] + Palmitoyl-CoA (n-C16:0CoA) [cytosol] + Diphosphate [cytosol]. Fatty-acid-CoA ligase (hexadecanoate transport via vectoral Co-A coupling), encoded by WP_056863038.1 or WP_228941062.1 or WP_228941293.1.
- FAD + Palmitoyl-CoA (n-C16:0CoA) <=> FADH2 + Trans-Hexadec-2-enoyl-CoA in the cytosol. Acyl-CoA dehydrogenase (hexadecanoyl-CoA) (EC 1.3.3.6, 1.3.8.7, 1.3.8.8, 1.3.8.9, 1.3.99.-, 1.3.99.3), encoded by WP_056863939.1 or WP_056863987.1 or WP_228942213.1.
- 2 Phosphatidylglycerol (dioctadecanoyl, n-C18:0) <=> Cardiolipin (tetraoctadecanoyl, n-C18:0) + Glycerol in the periplasm. Cardiolipin synthase (periplasmic, n-C18:0), encoded by WP_156697880.1.
- Cardiolipin (tetraoctadecanoyl, n-C18:0) + H_2O => H+ + 1,2-dioctadecanoyl-sn-glycerol 3-phosphate + Phosphatidylglycerol (dioctadecanoyl, n-C18:0) in the periplasm. Cardiolipin hydrolase (periplasm, n-C18:0), no gene assigned.
- H_2O + Phosphatidylglycerol (dioctadecanoyl, n-C18:0) => 2-Acyl-sn-glycero-3-phosphoglycerol (n-C18:0) + H+ + Octadecanoate (n-C18:0) in the periplasm. Phospholipase A1 (phosphatidylglycerol, n-C18:0) (periplasm), no gene assigned.
- 2-Acyl-sn-glycero-3-phosphoglycerol (n-C18:0) [periplasm] => 2-Acyl-sn-glycero-3-phosphoglycerol (n-C18:0) [cytosol]. 2-Acyl-sn-glycero-3-phosphoglycerol (n-C18:0) transporter via facilitated diffusion (periplasm), encoded by WP_228942317.1.
- 2-Acyl-sn-glycero-3-phosphoglycerol (n-C18:0) + ATP + Octadecanoate (n-C18:0) => AMP + Phosphatidylglycerol (dioctadecanoyl, n-C18:0) + Diphosphate in the cytosol. 2-acyl-glycerophospho-glycerol acyltransferase (n-C18:0), encoded by WP_228942126.1.
- ATP [cytosol] + H_2O [cytosol] + Phosphatidylglycerol (dioctadecanoyl, n-C18:0) [cytosol] => ADP [cytosol] + H+ [cytosol] + Phosphatidylglycerol (dioctadecanoyl, n-C18:0) [periplasm] + Phosphate [cytosol]. Phosphatidylglycerol transport via ABC system (n-C18:0, periplasm), encoded by WP_056904007.1 or WP_228942247.1 or WP_228942337.1.
- ATP [cytosol] + CoA [cytosol] + H+ [periplasm] + Octadecanoate (n-C18:0) [periplasm] => AMP [cytosol] + H+ [cytosol] + Diphosphate [cytosol] + Stearoyl-CoA (n-C18:0CoA) [cytosol]. Fatty-acid-CoA ligase (octadecanoate transport via vectoral Co-A coupling), encoded by WP_056863038.1 or WP_228941062.1 or WP_228941293.1.
- FAD + Stearoyl-CoA (n-C18:0CoA) <=> FADH2 + Trans-Octadec-2-enoyl-CoA in the cytosol. Acyl-CoA dehydrogenase (octadecanoyl-CoA), encoded by WP_056863939.1 or WP_056863987.1 or WP_228942213.1.
- 2 Phosphatidylglycerol (dioctadec-11-enoyl, n-C18:1) <=> Cardiolipin (tetraoctadec-11-enoyl, n-C18:1) + Glycerol in the periplasm. Cardiolipin synthase (periplasmic, n-C18:1), encoded by WP_156697880.1.
- Cardiolipin (tetraoctadec-11-enoyl, n-C18:1) + H_2O => H+ + 1,2-dioctadec-11-enoyl-sn-glycerol 3-phosphate + Phosphatidylglycerol (dioctadec-11-enoyl, n-C18:1) in the periplasm. Cardiolipin hydrolase (periplasm, n-C18:1), no gene assigned.
- H_2O + Phosphatidylglycerol (dioctadec-11-enoyl, n-C18:1) => 2-Acyl-sn-glycero-3-phosphoglycerol (n-C18:1) + H+ + Octadecenoate (n-C18:1) in the periplasm. Phospholipase A1 (phosphatidylglycerol, n-C18:1) (periplasm), no gene assigned.
- 2-Acyl-sn-glycero-3-phosphoglycerol (n-C18:1) [periplasm] => 2-Acyl-sn-glycero-3-phosphoglycerol (n-C18:1) [cytosol]. 2-Acyl-sn-glycero-3-phosphoglycerol (n-C18:1) transporter via facilitated diffusion (periplasm), encoded by WP_228942317.1.
- 2-Acyl-sn-glycero-3-phosphoglycerol (n-C18:1) + ATP + Octadecenoate (n-C18:1) => AMP + Phosphatidylglycerol (dioctadec-11-enoyl, n-C18:1) + Diphosphate in the cytosol. 2-acyl-glycerophospho-glycerol acyltransferase (n-C18:1), encoded by WP_228942126.1.
- ATP [cytosol] + H_2O [cytosol] + Phosphatidylglycerol (dioctadec-11-enoyl, n-C18:1) [cytosol] => ADP [cytosol] + H+ [cytosol] + Phosphatidylglycerol (dioctadec-11-enoyl, n-C18:1) [periplasm] + Phosphate [cytosol]. Phosphatidylglycerol transport via ABC system (n-C18:1, periplasm), encoded by WP_056904007.1 or WP_228942247.1 or WP_228942337.1.
- ATP [cytosol] + H_2O [cytosol] + Phosphatidylglycerophosphate (didodecanoyl, n-C12:0) [cytosol] => ADP [cytosol] + H+ [cytosol] + Phosphatidylglycerophosphate (didodecanoyl, n-C12:0) [periplasm] + Phosphate [cytosol]. Phosphatidylglycerophosphate transport via ABC system (n-C12:0, periplasm), encoded by WP_056904007.1 or WP_228942247.1 or WP_228942337.1.
- ATP [cytosol] + H_2O [cytosol] + Phosphatidylglycerophosphate (ditetradecanoyl, n-C14:0) [cytosol] => ADP [cytosol] + H+ [cytosol] + Phosphatidylglycerophosphate (ditetradecanoyl, n-C14:0) [periplasm] + Phosphate [cytosol]. Phosphatidylglycerophosphate transport via ABC system (n-C14:0, periplasm), encoded by WP_056904007.1 or WP_228942247.1 or WP_228942337.1.
- H_2O + Phosphatidylglycerophosphate (ditetradecanoyl, n-C14:0) => Phosphatidylglycerol (ditetradecanoyl, n-C14:0) + Phosphate in the periplasm. Phosphatidylglycerol phosphate phosphatase (periplasm, n-C14:0), no gene assigned.
- ATP [cytosol] + H_2O [cytosol] + Phosphatidylglycerophosphate (ditetradec-7-enoyl, n-C14:1) [cytosol] => ADP [cytosol] + H+ [cytosol] + Phosphatidylglycerophosphate (ditetradec-7-enoyl, n-C14:1) [periplasm] + Phosphate [cytosol]. Phosphatidylglycerophosphate transport via ABC system (n-C14:1, periplasm), encoded by WP_056904007.1 or WP_228942247.1 or WP_228942337.1.
- H_2O + Phosphatidylglycerophosphate (ditetradec-7-enoyl, n-C14:1) => Phosphatidylglycerol (ditetradec-7-enoyl, n-C14:1) + Phosphate in the periplasm. Phosphatidylglycerol phosphate phosphatase (periplasm, n-C14:1), no gene assigned.
- ATP [cytosol] + H_2O [cytosol] + Phosphatidylglycerophosphate (dihexadecanoyl, n-C16:0) [cytosol] => ADP [cytosol] + H+ [cytosol] + Phosphatidylglycerophosphate (dihexadecanoyl, n-C16:0) [periplasm] + Phosphate [cytosol]. Phosphatidylglycerophosphate transport via ABC system (n-C16:0, periplasm), encoded by WP_056904007.1 or WP_228942247.1 or WP_228942337.1.
- ATP [cytosol] + H_2O [cytosol] + Phosphatidylglycerophosphate (dihexadec-9-enoyl, n-C16:1) [cytosol] => ADP [cytosol] + H+ [cytosol] + Phosphatidylglycerophosphate (dihexadec-9-enoyl, n-C16:1) [periplasm] + Phosphate [cytosol]. Phosphatidylglycerophosphate transport via ABC system (n-C16:1, periplasm), encoded by WP_056904007.1 or WP_228942247.1 or WP_228942337.1.
- ATP [cytosol] + H_2O [cytosol] + Phosphatidylglycerophosphate (dioctadecanoyl, n-C18:0) [cytosol] => ADP [cytosol] + H+ [cytosol] + Phosphatidylglycerophosphate (dioctadecanoyl, n-C18:0) [periplasm] + Phosphate [cytosol]. Phosphatidylglycerophosphate transport via ABC system (n-C18:0, periplasm), encoded by WP_056904007.1 or WP_228942247.1 or WP_228942337.1.
- ATP [cytosol] + H_2O [cytosol] + Phosphatidylglycerophosphate (dioctadec-11-enoyl, n-C18:1) [cytosol] => ADP [cytosol] + H+ [cytosol] + Phosphatidylglycerophosphate (dioctadec-11-enoyl, n-C18:1) [periplasm] + Phosphate [cytosol]. Phosphatidylglycerophosphate transport via ABC system (n-C18:1, periplasm), encoded by WP_056904007.1 or WP_228942247.1 or WP_228942337.1.
- ATP [cytosol] + H_2O [cytosol] + Protoheme [periplasm] => ADP [cytosol] + H+ [cytosol] + Protoheme [cytosol] + Phosphate [cytosol]. Protoheme transport via ABC system  periplasm to cytosol, encoded by WP_228942977.1.
- ATP [cytosol] + H_2O [cytosol] + Protoheme [cytosol] => ADP [cytosol] + H+ [cytosol] + Protoheme [periplasm] + Phosphate [cytosol]. Protoheme transport via ABC system (periplasm) (EC 3.6.3.41), encoded by WP_228942454.1.
- ATP [cytosol] + H_2O [cytosol] + L-Phenylalanine [extracellular space] => ADP [cytosol] + H+ [cytosol] + L-Phenylalanine [cytosol] + Phosphate [cytosol]. PHEabc, encoded by WP_056865031.1 or WP_056903546.1.
- O_2 + L-Phenylalanine => CO_2 + H_2O + 2 Phenylacetamide in the cytosol. L-phenylalanine oxidoreductase (decarboxylating), no gene assigned.
- ATP [cytosol] + H_2O [cytosol] + Phosphate [periplasm] => ADP [cytosol] + H+ [cytosol] + 2 Phosphate [cytosol]. Phosphate transport via ABC system (uptake, periplasm) (EC 3.6.3.27), encoded by WP_228942507.1.
- ATP [cytosol] + H_2O [cytosol] + L-Prolinylglycine [periplasm] => ADP [cytosol] + H+ [cytosol] + Phosphate [cytosol] + L-Prolinylglycine [cytosol]. L-Prolinylglycine (Pro-Gly) transport via ABC system (periplasm), encoded by (WP_056862771.1 and WP_228943334.1) or (WP_056862771.1 and WP_228943337.1) or (WP_056862771.1 and WP_228943334.1 and WP_228943337.1) or (WP_228941064.1 and WP_228941067.1 and WP_228943334.1 and WP_228943337.1).
- ATP [cytosol] + H_2O [cytosol] + Proline-histidine-glutamine tripeptide [extracellular space] => ADP [cytosol] + H+ [cytosol] + Phosphate [cytosol] + Proline-histidine-glutamine tripeptide [cytosol]. Tripeptide Opp3 transport, encoded by WP_056862771.1.
- ATP [cytosol] + H_2O [cytosol] + L-Proline [periplasm] => ADP [cytosol] + H+ [cytosol] + Phosphate [cytosol] + L-Proline [cytosol]. L-proline transport via ABC system (periplasm), encoded by WP_056864531.1 or WP_228942989.1 or (WP_228941413.1 and WP_228941415.1) or (WP_056862538.1 and WP_056862541.1 and WP_056904499.1 and WP_156697704.1 and WP_228943039.1).
- ATP [cytosol] + H_2O [cytosol] + Pyoverdine P putida specific [periplasm] => ADP [cytosol] + H+ [cytosol] + Phosphate [cytosol] + Pyoverdine P putida specific [extracellular space]. Pyoverdine export system, encoded by WP_228943005.1.

Subsystem: G